Xylene degradation in Streptococcus agalactiae CNCTC 10/84
Subsystem of 1427374.3 (emmamglass/Bacterial_Pathogens_GENRE_Database), a genome-scale metabolic model of Streptococcus agalactiae CNCTC 10/84. It holds 7 reactions and 4 genes.
The model file names no subsystems; reactions are grouped by the subsystem or pathway that their identifiers have in BiGG, VMH, KEGG or MetaCyc, so a group may be only a fragment of its pathway.
Gene identifiers with a prefix, such as emu:EMQU_2386, appear to be sequence matches in KEGG and can belong to other species.

reaction | equation | compartment | EC | gene rule | PMID
rxn03607_c: 4-Methylcatechol:oxygen 2,3-oxidoreductase(decyclizing) | 4-Methylcatechol + O2 => 2-Hydroxy-5-methyl-cis,cis-muconic semialdehyde + H+ | cytosol | 1.13.11.2 | emu:EMQU_2386 or sagn:W903_1984 | -
rxn02861_c: 3-Methylcatechol:oxygen 2,3-oxidoreductase(decyclizing) | 3-Methylcatechol + O2 => 2-Hydroxy-6-oxo-hept-2,4-dienoate + H+ | cytosol | 1.13.11.2 | emu:EMQU_2386 or sagn:W903_1984 | -
rxn03690_c: 2-Hydroxy-5-Methyl-Cis,Cis-Muconate 2-Oxo-5-Methyl-Cis-Muconate Isomerase | 2-Hydroxy-5-methyl-cis,cis-muconate <=> 2-Oxo-5-methyl-cis-muconate | cytosol | 5.3.2.- | sag:SAG1079 | -
rxn03603_c: rxn03603 | Toluate + NADPH + O2 + H+ => 4-Methylcyclohexa-3,5-diene-1,2-cis-diol-1-carboxylic acid + NADP | cytosol | 1.14.12.- | sfd:USDA257_c54430 | -
rxn03728_c: rxn03728 | o-Toluate + NADH + O2 + H+ => 1,2-Dihydroxy-6-methylcyclohexa-3,5-dienecarboxylate + NAD | cytosol | 1.14.12.- | sfd:USDA257_c54430 | -
rxn03602_c: benzoate 1,2-dioxygenase | NADH + O2 + H+ + Toluate => 4-Methylcyclohexa-3,5-diene-1,2-cis-diol-1-carboxylic acid + NAD | cytosol | 1.14.12.- | sfd:USDA257_c54430 | -
rxn03936_c: benzoate 1,2-dioxygenase | m-toluate + NADH + O2 + H+ => 1,2-Dihydroxy-3-methylcyclohexa-3,5-dienecarboxylate + NAD | cytosol | 1.14.12.- | sfd:USDA257_c54430 | -